# Cardiolipin Biosynthesis CL(10:0/14:1(11Z)/20:1(11Z)/24:1(9Z)) (PW004449)

Organism: Saccharomyces cerevisiae S288C
Source: YMDB

## Reactions of these enzymes among the pathway's metabolites
1. PA(10:0/14:1(11Z)) + Hydrogen Ion + Cytidine triphosphate => Pyrophosphate + CDP-DG(10:0/14:1(11Z)); enzyme: Phosphatidate cytidylyltransferase (CDS1), Phosphatidate cytidylyltransferase, mitochondrial (TAM41)
2. CDP-DG(10:0/14:1(11Z)) + Glycerol 3-phosphate => PGP(16:0/16:0) + Hydrogen Ion + Cytidine monophosphate; enzyme: CDP-diacylglycerol--glycerol-3-phosphate 3-phosphatidyltransferase (PGS1)
3. PGP(16:0/16:0) + water => phosphate + PG(16:0/16:0); enzyme: Phosphatidylglycerophosphatase GEP4, mitochondrial (GEP4)
4. PG(16:0/16:0) + CDP-DG(20:1(11Z)/24:1(9Z)) => Cytidine monophosphate + Hydrogen Ion + CL(10:0/14:1(11Z)/20:1(11Z)/24:1(9Z)); enzyme: Cardiolipin synthase (CRD1)
5. CL(10:0/14:1(11Z)/20:1(11Z)/24:1(9Z)) => 1-MLCL(0:0/16:0/16:0/16:0); enzyme: Cld1p (N1P9W4)
6. 2-MLCL(16:0/16:0/16:0/0:0) => CL(10:0/14:1(11Z)/20:1(11Z)/24:1(9Z)); enzyme: Taz1p (N1NWI7)

## Proteins
Probable 1-acyl-sn-glycerol-3-phosphate acyltransferase (SLC1, YDL052C, P33333); Glycerol-3-phosphate O-acyltransferase 1 (GPT1, YBL011W, P32784); Glycerol-3-phosphate O-acyltransferase 2 (GPT2, YKR067W, P36148); Lysophospholipid acyltransferase (ALE1, YOR175C, Q08548); CDP-diacylglycerol--glycerol-3-phosphate 3-phosphatidyltransferase (PGS1, YCL004W, P25578); Phosphatidate cytidylyltransferase (CDS1, YBR029C, P38221); Cardiolipin synthase (CRD1, YDL142C, Q07560); Lipase 5 (TGL5, YOR081C, Q12043); Lipase 4 (TGL4, YKR089C, P36165); Phosphatidylglycerophosphatase GEP4, mitochondrial (GEP4, YHR100C, P38812); Taz1p (N1NWI7); Cld1p (N1P9W4); Mitochondrial distribution and morphology protein 35 (MDM35, YKL053C-A, O60200); Mitochondrial distribution and morphology protein 10 (MDM10, YAL010C, P18409); Maintenance of mitochondrial morphology protein 1 (MMM1, YLL006W, P41800); Mitochondrial distribution and morphology protein 34 (MDM34, YGL219C, P53083); Phosphatidate cytidylyltransferase, mitochondrial (TAM41, YGR046W, P53230); Protein UPS1, mitochondrial (UPS1, YLR193C, Q05776); Lysophosphatidic acid:oleoyl-CoA acyltransferase 1 (LOA1, YPR139C, Q06508); Mitochondrial distribution and morphology protein 12 (MDM12, YOL009C, Q92328)

## Metabolites
Coenzyme A; Glycerol 3-phosphate; Pyrophosphate; LPA(16:0/0:0); Cytidine triphosphate; Palmityl-CoA; Dihydroxyacetone phosphate; Cytidine monophosphate; NADPH; NADP; hexadec-2-enoyl-CoA; palmitoyl-CoA; hydron; water; phosphate; PA(16:0/16:1(9Z)); CL(10:0/14:1(11Z)/20:1(11Z)/24:1(9Z)); 1-MLCL(0:0/16:0/16:0/16:0); 2-MLCL(16:0/16:0/16:0/0:0); CDP-DG(10:0/14:1(11Z)); CDP-DG(20:1(11Z)/24:1(9Z)); PA(10:0/14:1(11Z)); PGP(16:0/16:0); PG(16:0/16:0); Glycerone phosphate